One subsystem of GCA_023347275.1 (dienerlab/2026_strain_course), a genome-scale metabolic model of an organism or community that the file does not name: 5 reactions and 6 genes.

1. N-Acetyl-D-glucosamine-6-phosphate amidohydrolase, EC 3.5.1.25
   H2O + N-Acetyl-D-glucosamine 6-phosphate → Acetate + D-Glucosamine phosphate  (cytosol)
   Genes: CP094468_1_712

2. N-Acetyl-D-galactosamine 6-phosphate amidohydrolase, EC 3.5.1.25
   H2O + N-Acetyl-D-galactosamine 6-phosphate ⇌ Acetate + D-Galactosamine 6-phosphate  (cytosol)
   Genes: CP094468_1_712

3. rxn11877, EC 5.3.1.-
   H2O + D-Galactosamine 6-phosphate → H+ + NH3 + D-Tagatose 6-phosphate  (cytosol)
   Genes: CP094468_1_713

4. ATP:D-tagatose-6-phosphate 1-phosphotransferase, EC 2.7.1.11
   ATP + D-Tagatose 6-phosphate → H+ + ADP + D-Tagatose 1,6-biphosphate  (cytosol)
   Genes: CP094468_1_1251 or CP094468_1_2064

5. D-tagatose 1,6-bisphosphate D-glyceraldehyde-3-phosphate-lyase (glycerone-phosphate-forming), EC 4.1.2.40
   D-Tagatose 1,6-biphosphate ⇌ Glycerone-phosphate + Glyceraldehyde3-phosphate  (cytosol)
   Genes: CP094468_1_711 and CP094468_1_716

Subsystem: D-galactosamine and N-acetyl-D-galactosamine degradation